1737424.0 (lanl/friendlyNets): Glycerolipid metabolism
Organism: Blautia massiliensis (ex Durand et al. 2017)
4 reactions and 8 genes.
The model file names no subsystems; reactions are grouped by the subsystem or pathway that their identifiers have in BiGG, VMH, KEGG or MetaCyc, so a group may be only a fragment of its pathway.

1. glycerol:NAD+ 2-oxidoreductase (rxn00762_c0), EC 1.1.1.6
   NAD + Glycerol <-> Glycerone + NADH + H+  (cytosol)
   Genes: UEA27729.1

2. ATP:glycerol 3-phosphotransferase (rxn00615_c0), EC 2.7.1.30
   ATP + Glycerol -> ADP + H+ + Glycerol-3-phosphate  (cytosol)
   Genes: UEA29363.1

3. Glycerol:NAD+ oxidoreductase (rxn00763_c0), EC 1.1.1.-, 1.1.1.1, 1.1.1.21
   NAD + Glycerol <-> NADH + H+ + D-Glyceraldehyde  (cytosol)
   Genes: UEA30582.1 or UEA28377.1 or UEA29552.1 or UEA28330.1 or UEA29530.1

4. D-Glyceraldehyde:NAD+ oxidoreductase (rxn01286_c0), EC 1.2.1.3
   H2O + NAD + D-Glyceraldehyde -> NADH + 2 H+ + Glycerate  (cytosol)
   Genes: UEA29529.1

Genes: UEA27729.1, UEA29363.1, UEA30582.1, UEA28377.1, UEA29552.1, UEA28330.1, UEA29530.1, UEA29529.1